L_lactis_310 (DriesClose/Validation-PaRMMoSaHN): L-lysine degradation I
Organism: an organism or community that the file does not name
5 reactions and 2 genes.

1. 3-aminopropanal:NAD+ oxidoreductase, EC 1.2.1.3, 1.1.1.70
   2 H+ + NADH + beta-Alanine <-> H2O + NAD + 3-Aminopropanal  (cytosol)
   Genes: MAHDIM_12250
   KEGG R00904; MetaNetX MNXR95748

2. putrescine:2-oxoglutarate aminotransferase, EC 2.6.1.82
   2-Oxoglutarate + Putrescine -> L-Glutamate + 4-Aminobutanal  (cytosol)
   Genes: MAHDIM_04745
   KEGG R01155; MetaNetX MNXR103337

3. 5-Aminopentanoate:2-oxoglutarate aminotransferase, EC 2.6.1.48
   2-Oxoglutarate + 5-Aminopentanoate <-> L-Glutamate + 5-Oxopentanoate  (cytosol)
   Genes: MAHDIM_04745
   KEGG R02274; MetaNetX MNXR95904

4. 4-aminobutanal:NAD+ 1-oxidoreductase, EC 1.2.1.3, 1.1.1.70
   H2O + NAD + 4-Aminobutanal -> 2 H+ + NADH + GABA  (cytosol)
   Genes: MAHDIM_12250
   KEGG R02549; MetaNetX MNXR95191

5. rxn05118, EC 2.6.1.82
   4-Aminobutanal <-> H2O + 1-Pyrroline  (cytosol)
   Genes: MAHDIM_04745
   KEGG R07408; MetaNetX MNXR103470

Genes: MAHDIM_12250, MAHDIM_04745